Cardiolipin Biosynthesis CL(8:0/8:0/a-13:0/21:0) (SMP0346203)

Organism: Mus musculus
Category: Metabolite Pathway / Metabolic

Description:
Cardiolipin (CL) is an important component of the inner mitochondrial membrane where it constitutes about 20% of the total lipid composition. It is essential for the optimal function of numerous enzymes that are involved in mitochondrial energy metabolism (Wikipedia). Cardiolipin biosynthesis occurs mainly in the mitochondria, but there also exists an alternative synthesis route for CDP-diacylglycerol that takes place in the endoplasmic reticulum. This second route may supplement this pathway. All membrane-localized enzymes are coloured dark green in the image. First, dihydroxyacetone phosphate (or glycerone phosphate) from glycolysis is used by the cytosolic enzyme glycerol-3-phosphate dehydrogenase [NAD(+)] to synthesize sn-glycerol 3-phosphate. Second, the mitochondrial outer membrane enzyme glycerol-3-phosphate acyltransferase esterifies an acyl-group to the sn-1 position of sn-glycerol 3-phosphate to form 1-acyl-sn-glycerol 3-phosphate (lysophosphatidic acid or LPA). Third, the enzyme 1-acyl-sn-glycerol-3-phosphate acyltransferase converts LPA into phosphatidic acid (PA or 1,2-diacyl-sn-glycerol 3-phosphate) by esterifying an acyl-group to the sn-2 position of the glycerol backbone. PA is then transferred to the inner mitochondrial membrane to continue cardiolipin synthesis. Fourth, magnesium-dependent phosphatidate cytidylyltransferase catalyzes the conversion of PA into CDP-diacylglycerol. Fifth, CDP-diacylglycerol--glycerol-3-phosphate 3-phosphatidyltransferase synthesizes phosphatidylglycerophosphate (PGP). Sixth, phosphatidylglycerophosphatase and protein-tyrosine phosphatase dephosphorylates PGP to form phosphatidylglycerol (PG). Last, cardiolipin synthase catalyzes the synthesis of cardiolipin by transferring a phosphatidyl group from a second CDP-diacylglycerol to PG. It requires a divalent metal cation cofactor.

References:
PMID 3027100, PMID 3755721, PMID 3015943, PMID 1721057, PMID 16682971, PMID 16141072